Path2Models BMID000000142395: genome-scale metabolic model of Lactobacillus salivarius (strain CECT 5713)
Generated automatically from KEGG and MetaCyc with the SuBliMinaL Toolbox for the Path2Models project (PMID 24180668). The file also holds 635 placeholder transport steps without genes, one for each metabolite, which are not listed.

The model has 577 reactions, 1213 metabolites and 346 genes. Metabolites by compartment: intracellular 591, extracellular 589, biomass 33.
The model assigns no subsystems; reactions are grouped by the KEGG pathway of their KEGG reaction, so a group may be only a fragment of its pathway. Arrows are two-way because the pipeline did not curate directions.

Subsystems (reactions, genes):
- Purine metabolism: 55, 46
- Pyrimidine metabolism: 50, 36
- Fatty acid biosynthesis: 42, 14
- Glycolysis / Gluconeogenesis: 38, 30
- Amino sugar and nucleotide sugar metabolism: 30, 39
- Pyruvate metabolism: 28, 26
- Galactose metabolism: 24, 14
- Alanine, aspartate and glutamate metabolism: 24, 20
- Aminoacyl-tRNA biosynthesis: 24, 24
- Pentose phosphate pathway: 21, 18
- Cysteine and methionine metabolism: 21, 18
- Fructose and mannose metabolism: 20, 28
- One carbon pool by folate: 20, 10
- Starch and sucrose metabolism: 19, 17
- Arginine and proline metabolism: 18, 10
- Methane metabolism: 16, 26
- Glycine, serine and threonine metabolism: 16, 19
- Carbon fixation in photosynthetic organisms: 15, 14
- Citrate cycle (TCA cycle): 15, 11
- Lysine biosynthesis: 15, 16
- Carbon fixation pathways in prokaryotes: 14, 22
- Terpenoid backbone biosynthesis: 14, 11
- Peptidoglycan biosynthesis: 13, 11
- Pantothenate and CoA biosynthesis: 12, 7
- Valine, leucine and isoleucine degradation: 11, 6
- Butanoate metabolism: 11, 13
- Reactions with no subsystem: 10, 16
- Glycerolipid metabolism: 10, 12
- Glycerophospholipid metabolism: 10, 9
- Biotin metabolism: 10, 8
- Valine, leucine and isoleucine biosynthesis: 9, 2
- Folate biosynthesis: 9, 2
- Thiamine metabolism: 8, 7
- Vitamin B6 metabolism: 8, 3
- Pentose and glucuronate interconversions: 7, 7
- Glutathione metabolism: 7, 6
- Streptomycin biosynthesis: 7, 7
- Nicotinate and nicotinamide metabolism: 7, 4
- Propanoate metabolism: 6, 10
- D-Glutamine and D-glutamate metabolism: 6, 5
- Selenocompound metabolism: 6, 7
- Biosynthesis of unsaturated fatty acids: 5, 8
- Nitrogen metabolism: 5, 3
- Riboflavin metabolism: 5, 2
- Inositol phosphate metabolism: 4, 2
- Ubiquinone and other terpenoid-quinone biosynthesis: 4, 3
- Taurine and hypotaurine metabolism: 4, 5
- Tyrosine metabolism: 4, 3
- Glyoxylate and dicarboxylate metabolism: 4, 3
- Phenylalanine metabolism: 4, 4
- Xylene degradation: 4, 2
- Phenylalanine, tyrosine and tryptophan biosynthesis: 4, 2
- D-Alanine metabolism: 4, 4
- Polyketide sugar unit biosynthesis: 4, 4
- Cyanoamino acid metabolism: 3, 4
- Glucosinolate biosynthesis: 3, 1
- D-Arginine and D-ornithine metabolism: 3, 1
- Butirosin and neomycin biosynthesis: 3, 2
- Chloroalkane and chloroalkene degradation: 3, 2
- Synthesis and degradation of ketone bodies: 2, 2
- Sulfur metabolism: 2, 3
- C5-Branched dibasic acid metabolism: 2, 2
- Caprolactam degradation: 2, 2
- Benzoate degradation: 2, 2
- Naphthalene degradation: 2, 1
- Lipoic acid metabolism: 2, 1
- Primary bile acid biosynthesis: 2, 2
- Ascorbate and aldarate metabolism: 1, 1
- Dioxin degradation: 1, 1
- Biosynthesis of vancomycin group antibiotics: 1, 1
- Tetracycline biosynthesis: 1, 3
- Aflatoxin biosynthesis: 1, 3
- Toluene degradation: 1, 1
- Chlorocyclohexane and chlorobenzene degradation: 1, 1
- Porphyrin and chlorophyll metabolism: 1, 1
- Biosynthesis of type II polyketide products: 1, 1
- Fatty acid degradation: 1, 1
- Lysine degradation: 1, 1
- Tryptophan metabolism: 1, 1
- Zeatin biosynthesis: 1, 1
- Phosphonate and phosphinate metabolism: 1, 1
- Biosynthesis of ansamycins: 1, 1

Biomass reaction BIOMASS_REACTION: glycine + L-tyrosine zwitterion + L-aspartate(1-) + L-lysinium(1+) + L-threonine zwitterion + L-isoleucine zwitterion + L-leucine zwitterion + L-valine zwitterion + L-argininium(1+) + L-asparagine zwitterion + glutamate(1-) + L-glutamine zwitterion + L-proline + L-histidine zwitterion + L-alanine zwitterion + L-serine + L-cysteine zwitterion + L-methionine zwitterion + L-phenylalanine + L-tryptophan zwitterion + AMP + GMP(3-) + CMP + UMP(2-) + dAMP + dGMP(2-) + dCMP(2-) + dTMP + glycogen + ATP => ADP + phosphate + biomass